Chloroalkane and chloroalkene degradation in Novosphingobium aromaticivorans (strain DSM 12444)
Subsystem of Path2Models BMID000000140503, a genome-scale metabolic model of Novosphingobium aromaticivorans (strain DSM 12444). It holds 10 reactions and 13 genes.
The model assigns no subsystems; reactions are grouped by the KEGG pathway of their KEGG reaction, so a group may be only a fragment of its pathway. Arrows are two-way because the pipeline did not curate directions.

reaction | equation | compartment | EC | gene rule | PMID
Chloroacetic acid halidohydrolase | H(+) + glycolate + Cl(-) <-> chloroacetate + H2O | intracellular | 3.8.1.10, 3.8.1.2, 3.8.1.3, 3.8.1.9 | Saro_2947 or MetaCyc_GHBU_1886_MONOMER or MetaCyc_GHBU_3013_MONOMER | -
Chloroacetaldehyde:NAD+ oxidoreductase | 2 H(+) + NADH(2-) + chloroacetate <-> chloroacetaldehyde + H2O + NAD(+) | intracellular | 1.2.1.-, 1.2.1.3 | Saro_1104 or Saro_1197 or Saro_2503 or Saro_2869 | -
2-chloroethanol:cytochrome c oxidoreductase | 2 H(+) + chloroacetaldehyde + 2 ferrocytochrome c <-> 2 ferricytochrome c + 2-chloroethanol | intracellular | 1.1.2.8 | Saro_2870 | -
2-chloroethanol:cytochrome c oxidoreductase | 2 H(+) + 2 a reduced cytochrome cL + chloroacetaldehyde <-> 2-chloroethanol + 2 Cytochrome cL | intracellular | 1.1.2.7 | Saro_2870 | -
trans-3-Chloro-2-propene-1-ol:NAD+ oxidoreductase | H(+) + NADH(2-) + trans-3-Chloroallyl aldehyde <-> 3-chloroprop-2-en-1-ol + NAD(+) | intracellular | 1.1.1.1 | Saro_0874 or Saro_3463 | -
cis-3-chloro-2-propene-1-ol:NAD+ oxidoreductase | H(+) + NADH(2-) + cis-3-Chloroallyl aldehyde <-> cis-3-chloroprop-2-en-1-ol + NAD(+) | intracellular | 1.1.1.1 | Saro_0874 or Saro_3463 | -
toluene dioxygenase | 4 H(+) + 3 Cl(-) + glyoxylate + NAD(+) <-> H(+) + NADH(2-) + trichloroethene + H2O + dioxygen | intracellular | 1.14.12.11 | Saro_0216 or Saro_3838 or Saro_3866 | -
toluene dioxygenase | 5 H(+) + 2 formate + 3 Cl(-) + NAD(+) <-> H(+) + NADH(2-) + trichloroethene + 2 H2O + dioxygen | intracellular | 1.14.12.11 | Saro_0216 or Saro_3838 or Saro_3866 | -
R05237 | H2O + trans-3-Chloroallyl aldehyde <-> 2 H(+) + 3-chloroacrylate | intracellular | 1.2.1.3 | Saro_1104 or Saro_1197 or Saro_2503 or Saro_2869 | -
R05238 | H2O + cis-3-Chloroallyl aldehyde <-> 2 H(+) + cis-3-Chloroacrylic acid | intracellular | 1.2.1.3 | Saro_1104 or Saro_1197 or Saro_2503 or Saro_2869 | -